Cardiolipin Biosynthesis CL(18:0/20:5(5Z,8Z,11Z,14Z,17Z)/20:5(5Z,8Z,11Z,14Z,17Z)/16:1(9Z)) (SMP0213261)

Organism: Homo sapiens
Category: Metabolite Pathway / Metabolic

Summary:
Cardiolipin (CL) is an important component of the inner mitochondrial membrane where it constitutes about 20% of the total lipid composition. It is essential for the optimal function of numerous enzymes that are involved in mitochondrial energy metabolism (Wikipedia). Cardiolipin biosynthesis occurs mainly in the mitochondria, but there also exists an alternative synthesis route for CDP-diacylglycerol that takes place in the endoplasmic reticulum. This second route may supplement this pathway. All membrane-localized enzymes are coloured dark green in the image. First, dihydroxyacetone phosphate (or glycerone phosphate) from glycolysis is used by the cytosolic enzyme glycerol-3-phosphate dehydrogenase [NAD(+)] to synthesize sn-glycerol 3-phosphate. Second, the mitochondrial outer membrane enzyme glycerol-3-phosphate acyltransferase esterifies an acyl-group to the sn-1 position of sn-glycerol 3-phosphate to form 1-acyl-sn-glycerol 3-phosphate (lysophosphatidic acid or LPA). Third, the enzyme 1-acyl-sn-glycerol-3-phosphate acyltransferase converts LPA into phosphatidic acid (PA or 1,2-diacyl-sn-glycerol 3-phosphate) by esterifying an acyl-group to the sn-2 position of the glycerol backbone. PA is then transferred to the inner mitochondrial membrane to continue cardiolipin synthesis. Fourth, magnesium-dependent phosphatidate cytidylyltransferase catalyzes the conversion of PA into CDP-diacylglycerol. Fifth, CDP-diacylglycerol--glycerol-3-phosphate 3-phosphatidyltransferase synthesizes phosphatidylglycerophosphate (PGP). Sixth, phosphatidylglycerophosphatase and protein-tyrosine phosphatase dephosphorylates PGP to form phosphatidylglycerol (PG). Last, cardiolipin synthase catalyzes the synthesis of cardiolipin by transferring a phosphatidyl group from a second CDP-diacylglycerol to PG. It requires a divalent metal cation cofactor.

Reactions among these elements:
1. Dihydroxyacetone phosphate + NADH => Glycerol 3-phosphate + NAD; enzyme: Glycerol-3-phosphate dehydrogenase [NAD(+)], cytoplasmic (GPD1)
2. CDP-DG(18:0/20:5(5Z,8Z,11Z,14Z,17Z)) + Glycerol 3-phosphate => PGP(18:0/20:5(5Z,8Z,11Z,14Z,17Z)) + Cytidine monophosphate; enzyme: CDP-diacylglycerol--glycerol-3-phosphate 3-phosphatidyltransferase, mitochondrial
3. LysoPA(18:0/0:0) + Eicosapentaenoyl-CoA => Coenzyme A + PA(18:0/20:5(5Z,8Z,11Z,14Z,17Z)); enzyme: 1-Acyl-sn-glycerol-3-phosphate acyltransferase epsilon

Proteins:
Glycerol-3-phosphate dehydrogenase [NAD(+)], cytoplasmic (GPD1, P21695); 1-Acyl-sn-glycerol-3-phosphate acyltransferase epsilon (AGPAT5, Q9NUQ2); Phosphatidate cytidylyltransferase 2 (CDS2, O95674); CDP-diacylglycerol--glycerol-3-phosphate 3-phosphatidyltransferase, mitochondrial (PGS1, Q32NB8); Phosphatidylglycerophosphatase and protein-tyrosine phosphatase 1 (PTPMT1, Q8WUK0); Cardiolipin synthase (CRLS1, Q9UJA2); Glycerol-3-phosphate acyltransferase

Genes in the diagram:
GPAM

Metabolites:
CDP-DG(18:0/20:5(5Z,8Z,11Z,14Z,17Z)); Coenzyme A; Cytidine monophosphate; Cytidine triphosphate; Dihydroxyacetone phosphate; Eicosapentaenoyl-CoA; Glycerol 3-phosphate; Heptadecanoyl-CoA; Hydrogen Ion; LysoPA(18:0/0:0); NAD; NADH; PA(18:0/20:5(5Z,8Z,11Z,14Z,17Z)); PG(16:0/16:0); PGP(18:0/20:5(5Z,8Z,11Z,14Z,17Z)); Phosphate; Pyrophosphate; Water

References:
PMID 16678169, PMID 21173190, PMID 22409430, PMID 16460752, PMID 24549054, PMID 7772607, PMID 14702039, PMID 17974005